One subsystem of bin_005 (David-Lee86/min-com-choc), a genome-scale metabolic model of an organism or community that the file does not name: 3 reactions and 1 gene.

1. ATP phosphohydrolase (steroid-exporting)
   ATP [cytosol] + glucosyl-oleandomycin [cytosol] + H2O [cytosol] -> ADP [cytosol] + glucosyl-oleandomycin [extracellular] + phosphate [cytosol] + H+ [cytosol]
   Genes: bin_005_contig23_87468_89264_-

2. oleandomycin glucosyltranferase
   UDP-α-D-glucose + oleandomycin -> glucosyl-oleandomycin + UDP + H+  (cytosol)

3. glucosyl-oleandomycin glucohydrolase
   glucosyl-oleandomycin + H2O -> oleandomycin + D-glucopyranose  (cytosol)

Subsystem: oleandomycin activation/inactivation